One subsystem of Lactobacillus delbrueckii subsp. sunkii strain JCM 17838 (Tjmoutinho/Lactobacillus), a genome-scale metabolic model of Lactobacillus delbrueckii subsp. allosunkii: 10 reactions and 11 genes.
The model file names no subsystems; reactions are grouped by the subsystem or pathway that their identifiers have in BiGG, VMH, KEGG or MetaCyc, so a group may be only a fragment of its pathway.

reaction | equation | compartment | EC | gene rule | PMID
alpha,alpha-Trehalose:orthophosphate beta-D-glucosyltransferase | Phosphate + TRHL ⇌ D-Glucose + beta-D-Glucose 1-phosphate | cytosol | 2.4.1.64 | 1050107_._3_._peg_._268 | -
Maltose:phosphate 1-beta-D-glucosyltransferase | Phosphate + Maltose ⇌ D-Glucose + beta-D-Glucose 1-phosphate | cytosol | 2.4.1.8 | 1050107_._3_._peg_._268 | -
alpha,alpha-Trehalose-6-phosphate phosphoglucohydrolase | H2O + Trehalose 6-phosphate ⇌ D-Glucose + D-glucose-6-phosphate | cytosol | 3.2.1.122, 3.2.1.93 | 1050107_._3_._peg_._1751 | -
Maltodextrin glucosidase (maltotriose) | H2O + Amylotriose ⇌ D-Glucose + Maltose | cytosol | 2.4.1.8, 3.2.1.20 | 1050107_._3_._peg_._266 | -
maltose glucohydrolase | H2O + Maltose → 2 D-Glucose | cytosol | 3.2.1.20 | 1050107_._3_._peg_._266 or 1050107_._3_._peg_._275 | -
beta-D-Glucose 1-phosphate 1,6-phosphomutase | beta-D-Glucose 1-phosphate ⇌ beta-D-Glucose 6-phosphate | cytosol | 5.4.2.6 | 1050107_._3_._peg_._269 or 1050107_._3_._peg_._269 | -
Maltose-6'-phosphate 6-phosphoglucohydrolase | H2O + maltose-6-phosphate → D-Glucose + D-glucose-6-phosphate | cytosol | 3.2.1.122 | 1050107_._3_._peg_._1649 | -
sucrose:phosphate alpha-D-glucosyltransferase | Phosphate + Sucrose ⇌ D-Fructose + Glucose-1-phosphate | cytosol | 2.4.1.7 | 1050107_._3_._peg_._144 | -
ATP:alpha-D-glucose-1-phosphate adenylyltransferase | ATP + Glucose-1-phosphate ⇌ PPi + ADPglucose | cytosol | 2.7.7.27 | 1050107_._3_._peg_._1622 and 1050107_._3_._peg_._1623 | -
3-phospho-D-glyceroyl-phosphate:alpha-D-glucose-1-phosphate 6-phosphotransferase | H+ + Glucose-1-phosphate + 1,3-Bisphospho-D-glycerate ⇌ 3-Phosphoglycerate + alpha-D-glucose-1,6-biphosphate | cytosol | 2.7.1.106 | 1050107_._3_._peg_._1616 or 1050107_._3_._peg_._823 | -

Subsystem: Starch and sucrose metabolism